One subsystem of BiGGr 1392854_3, a genome-scale metabolic model of Escherichia coli M8 (genome 1392854.3): 18 reactions and 20 genes.
The model file names no subsystems; reactions are grouped by the subsystem or pathway that their identifiers have in BiGG, VMH, KEGG or MetaCyc, so a group may be only a fragment of its pathway.

reaction | equation | compartment | EC | gene rule | PMID
L-threonine dehydrogenase | NAD(1-) + L-threonine zwitterion => L-2-amino-3-oxobutanoic acid + hydron + NADH(2-) | cytosol | 1.1.1.103 | MCKOFHNF_04075 or MCKOFHNF_04044 | -
glycine C-acetyltransferase | acetyl-CoA(4-) + glycine <=> L-2-amino-3-oxobutanoic acid + coenzyme A(4-) | cytosol | 2.3.1.29, 2.3.1.37 | MCKOFHNF_03434 | -
(S)-alpha-hydroxyglutarate dehydrogenase | (S)-2-hydroxyglutarate(2-) + NAD(1-) <=> 2-oxoglutarate(2-) + hydron + NADH(2-) | cytosol | 1.1.1.272, 1.1.1.399, 1.1.1. | MCKOFHNF_03283 | -
(R)-alpha-hydroxyglutarate dehydrogenase | NAD(1-) + (R)-2-hydroxyglutarate(2-) <=> 2-oxoglutarate(2-) + hydron + NADH(2-) | cytosol | - | MCKOFHNF_03283 | -
L-serine dehydrogenase | NADP(3-) + L-serine <=> L-3-oxoalanine zwitterion + hydron + NADPH(4-) | cytosol | 1.1.1.276 | MCKOFHNF_01756 | -
D-serine dehydrogenase | NADP(3-) + D-serine <=> L-3-oxoalanine zwitterion + hydron + NADPH(4-) | cytosol | - | MCKOFHNF_01756 | -
glycerate kinase | ATP(4-) + D-glycerate => 2-phosphonato-D-glycerate(3-) + ADP(3-) + hydron | cytosol | 2.7.1.165, 2.7.1.31 | MCKOFHNF_03582 | -
phospho-L-serine phosphatase (periplasmic) | H2O + O-phosphonato-L-serine(2-) => phosphate + L-serine | periplasm | 3.1.3.3 | MCKOFHNF_04594 or MCKOFHNF_00473 | -
sarcosine oxidase | H2O + dioxygen + sarcosine => formaldehyde + glycine + hydrogen peroxide | cytosol | 1.5.3.1 | MCKOFHNF_01189 | -
glycine hydroxymethyltransferase, reversible | L-serine + (6S)-5,6,7,8-tetrahydrofolate(2-) <=> glycine + H2O + (6R)-5,10-methylenetetrahydrofolate(2-) | cytosol | 2.1.2.1 | MCKOFHNF_02874 | -
4-hydroxy-L-threonine aldolase | 4-hydroxy-L-threonine <=> (Z)-1,2-ethenediol + glycine | cytosol | - | MCKOFHNF_01002 | -
N-methyltryptophan oxidase | 3-(1H-indol-3-yl)-2-(methylamino)propanoic acid + H2O + dioxygen => formaldehyde + hydrogen peroxide + L-tryptophan zwitterion | cytosol | 1.5.3.2 | MCKOFHNF_01189 | -
phosphoglycerate dehydrogenase | 3-phosphonato-D-glycerate(3-) + NAD(1-) => 3-phosphonatooxypyruvate(3-) + hydron + NADH(2-) | cytosol | 1.1.1.95 | MCKOFHNF_03283 | -
phosphoserine transaminase | 3-phosphonatooxypyruvate(3-) + L-glutamate(1-) => 2-oxoglutarate(2-) + O-phosphonato-L-serine(2-) | cytosol | 2.6.1.52 | MCKOFHNF_01039 | -
phosphoserine phosphatase (L-serine) | H2O + O-phosphonato-L-serine(2-) => phosphate + L-serine | cytosol | 3.1.3.3 | MCKOFHNF_04911 | -
L-serine deaminase | L-serine => ammonium + pyruvate | cytosol | 4.3.1.15, 4.3.1.17, 4.3.1.19 | MCKOFHNF_03573 or MCKOFHNF_01991 or MCKOFHNF_03156 or MCKOFHNF_04164 or MCKOFHNF_03578 | -
D-serine deaminase | D-serine => ammonium + pyruvate | cytosol | 4.3.1.18 | MCKOFHNF_02664 | -
S-2-hydroxyglutarate oxidase | (S)-2-hydroxyglutarate(2-) + dioxygen => 2-oxoglutarate(2-) + hydrogen peroxide | cytosol | - | MCKOFHNF_03024 | -

Subsystem: Glycine and Serine Metabolism